Pathway: Styrene degradation - Mesorhizobium sp. 8
KEGG pathway mesr00643
Organism: Mesorhizobium sp. 8 (Prokaryotes > Bacteria > Alphaproteobacteria > Mesorhizobium)
Derived from the reference map by orthology, which does not show that the pathway is active here.
Only part of this genome's gene assignments is listed here.
Class: Metabolism > Xenobiotics biodegradation and metabolism

[Reactions]
* 4-Maleylacetoacetate <=> 4-Fumarylacetoacetate (R03181, EC 5.2.1.2). Catalysed by maleylacetoacetate isomerase: maiA (FGU64_04405).
* Acrylonitrile => Acrylamide. Acrylamide <=> Acrylonitrile + H2O (R05379, EC 4.2.1.84). Catalysed by nitrile hydratase subunit alpha: nthA (FGU64_05865); nitrile hydratase subunit beta: nthB (FGU64_05860).
* Acrylamide => Acrylic acid. Acrylic acid + Ammonia <=> Acrylamide + H2O (R05551, EC 3.5.1.4). Catalysed by amidase: FGU64_10925, FGU64_11545, FGU64_15325.
* 3-Vinylcatechol => 2-Hydroxy-6-oxoocta-2,4,7-trienoate. 3-Vinylcatechol + Oxygen <=> 2-Hydroxy-6-oxoocta-2,4,7-trienoate (R05404, EC 1.13.11.2). Catalysed by catechol 2,3-dioxygenase: FGU64_00845.
* Phenylacetaldehyde => Phenylacetic acid. Phenylacetaldehyde + NAD+ + H2O <=> Phenylacetic acid + NADH + H+ (R02536, EC 1.2.1.39). Catalysed by phenylacetaldehyde dehydrogenase: FGU64_08585.
* Phenylacetonitrile => 2-Phenylacetamide. Phenylacetonitrile + H2O <=> 2-Phenylacetamide (R07854, EC 4.2.1.84). Catalysed by nitrile hydratase subunit alpha: nthA; nitrile hydratase subunit beta: nthB.
* 2-Phenylacetamide => Phenylacetic acid. 2-Phenylacetamide + H2O <=> Phenylacetic acid + Ammonia (R02540, EC 3.5.1.4). Catalysed by amidase: FGU64_10925, FGU64_11545, FGU64_15325.
